Pathway: 2-Oxocarboxylic acid metabolism - Asticcacaulis excentricus
KEGG pathway aex01210
Organism: Asticcacaulis excentricus (Prokaryotes > Bacteria > Alphaproteobacteria > Asticcacaulis)
The steps and any description are KEGG's general ones. This genome's genes are matched to them by orthology.
Class: Pathway map

[Citrate cycle, first carbon oxidation, oxaloacetate => 2-oxoglutarate (module M00010, complete in this genome)]
Step 1: Oxaloacetate + Acetyl-CoA => Citrate. Citrate + CoA <=> Acetyl-CoA + H2O + Oxaloacetate (R00351, EC 2.3.3.1, 2.3.3.5). Catalysed by citrate synthase: Astex_2085, Astex_2859; 2-methylcitrate synthase: Astex_1022.
Step 2: Citrate => Isocitrate. Citrate <=> cis-Aconitate + H2O (R01325, EC 4.2.1.3). Catalysed by aconitate hydratase 2 / 2-methylisocitrate dehydratase: Astex_0448; aconitate hydratase A / 2-methylisocitrate dehydratase: Astex_0445. Then: Isocitrate <=> cis-Aconitate + H2O (R01900, EC 4.2.1.3). Catalysed by aconitate hydratase 2 / 2-methylisocitrate dehydratase: Astex_0448; aconitate hydratase A / 2-methylisocitrate dehydratase: Astex_0445. Alternatively: Citrate <=> Isocitrate (R01324, EC 4.2.1.3). Catalysed by aconitate hydratase 2 / 2-methylisocitrate dehydratase: Astex_0448; aconitate hydratase A / 2-methylisocitrate dehydratase: Astex_0445.
Step 3: Isocitrate => 2-Oxoglutarate. Isocitrate + NADP+ <=> Oxalosuccinate + NADPH + H+ (R01899, EC 1.1.1.42). Catalysed by isocitrate dehydrogenase: Astex_2510. Then: Oxalosuccinate <=> 2-Oxoglutarate + CO2 (R00268, EC 1.1.1.42). Catalysed by isocitrate dehydrogenase: Astex_2510. Alternatively: Isocitrate + NADP+ <=> 2-Oxoglutarate + CO2 + NADPH + H+ (R00267, EC 1.1.1.42). Catalysed by isocitrate dehydrogenase: Astex_2510.

[Ornithine biosynthesis, glutamate => ornithine (module M00028, complete in this genome)]
Step 1: L-Glutamate => N-Acetyl-L-glutamate. Acetyl-CoA + L-Glutamate <=> CoA + N-Acetyl-L-glutamate (R00259, EC 2.3.1.1). Catalysed by amino-acid N-acetyltransferase: Astex_3822; glutamate N-acetyltransferase / amino-acid N-acetyltransferase: Astex_3256.
Step 2: N-Acetyl-L-glutamate => N-Acetyl-L-glutamate 5-phosphate. ATP + N-Acetyl-L-glutamate <=> ADP + N-Acetyl-L-glutamate 5-phosphate (R02649, EC 2.7.2.8). Catalysed by acetylglutamate kinase: Astex_1724.
Step 3: N-Acetyl-L-glutamate 5-phosphate => N-Acetyl-L-glutamate 5-semialdehyde. N-Acetyl-L-glutamate 5-semialdehyde + Orthophosphate + NADP+ <=> N-Acetyl-L-glutamate 5-phosphate + NADPH + H+ (R03443, EC 1.2.1.38). Catalysed by N-acetyl-gamma-glutamyl-phosphate reductase: Astex_2836.
Step 4: N-Acetyl-L-glutamate 5-semialdehyde => N-Acetylornithine. N-Acetylornithine + 2-Oxoglutarate <=> N-Acetyl-L-glutamate 5-semialdehyde + L-Glutamate (R02283, EC 2.6.1.11). Catalysed by acetylornithine/N-succinyldiaminopimelate aminotransferase: Astex_0520.
Step 5: N-Acetylornithine => L-Ornithine. N-Acetylornithine + L-Glutamate <=> L-Ornithine + N-Acetyl-L-glutamate (R02282, EC 2.3.1.35). Catalysed by glutamate N-acetyltransferase / amino-acid N-acetyltransferase: Astex_3256.

[Leucine biosynthesis, 2-oxoisovalerate => 2-oxoisocaproate (module M00432, complete in this genome)]
Step 1: 3-Methyl-2-oxobutanoic acid + Acetyl-CoA => alpha-Isopropylmalate. alpha-Isopropylmalate + CoA <=> Acetyl-CoA + 3-Methyl-2-oxobutanoic acid + H2O (R01213, EC 2.3.3.13). Catalysed by 2-isopropylmalate synthase: Astex_0488, Astex_0711, Astex_2152.
Step 2: alpha-Isopropylmalate => (2R,3S)-3-Isopropylmalate. alpha-Isopropylmalate <=> 2-Isopropylmaleate + H2O (R03968, EC 4.2.1.33). Catalysed by 3-isopropylmalate/(R)-2-methylmalate dehydratase large subunit: Astex_0709; 3-isopropylmalate/(R)-2-methylmalate dehydratase small subunit: Astex_0708. Then: (2R,3S)-3-Isopropylmalate <=> 2-Isopropylmaleate + H2O (R04001, EC 4.2.1.33). Catalysed by 3-isopropylmalate/(R)-2-methylmalate dehydratase large subunit: Astex_0709; 3-isopropylmalate/(R)-2-methylmalate dehydratase small subunit: Astex_0708.
Step 3: (2R,3S)-3-Isopropylmalate => 4-Methyl-2-oxopentanoate. (2R,3S)-3-Isopropylmalate + NAD+ <=> (2S)-2-Isopropyl-3-oxosuccinate + NADH + H+ (R04426, EC 1.1.1.85). Catalysed by 3-isopropylmalate dehydrogenase: Astex_0707. Then: 4-Methyl-2-oxopentanoate + CO2 <=> (2S)-2-Isopropyl-3-oxosuccinate (R01652). Non-enzymatic.

[Valine/isoleucine biosynthesis, pyruvate => valine / 2-oxobutanoate => isoleucine (module M00019, partly present)]
Step 1: Pyruvate => (S)-2-Acetolactate. (S)-2-Acetolactate + CO2 <=> 2 Pyruvate (R00226, EC 2.2.1.6). Catalysed by acetolactate synthase I/II/III large subunit: Astex_0713, Astex_2046.
Step 2: (S)-2-Acetolactate <=> 3-Hydroxy-3-methyl-2-oxobutanoic acid (R05071, EC 1.1.1.86). Catalysed by ketol-acid reductoisomerase: Astex_0714, Astex_1731.
Step 3: 3-Hydroxy-3-methyl-2-oxobutanoic acid => (R)-2,3-Dihydroxy-3-methylbutanoate. (R)-2,3-Dihydroxy-3-methylbutanoate + NADP+ <=> 3-Hydroxy-3-methyl-2-oxobutanoic acid + NADPH + H+ (R04440, EC 1.1.1.86). Catalysed by ketol-acid reductoisomerase: Astex_0714, Astex_1731.
- Alternative to steps 2-3: (S)-2-Acetolactate => (R)-2,3-Dihydroxy-3-methylbutanoate. (R)-2,3-Dihydroxy-3-methylbutanoate + NADP+ <=> (S)-2-Acetolactate + NADPH + H+ (R04439, EC 1.1.1.86). Catalysed by ketol-acid reductoisomerase: Astex_0714, Astex_1731.
Step 4: (R)-2,3-Dihydroxy-3-methylbutanoate => 3-Methyl-2-oxobutanoic acid. (R)-2,3-Dihydroxy-3-methylbutanoate <=> 3-Methyl-2-oxobutanoic acid + H2O (R04441, EC 4.2.1.9). Catalysed by dihydroxy-acid dehydratase: Astex_0717.
Step 5: 3-Methyl-2-oxobutanoic acid <=> L-Valine. L-Valine + 2-Oxoglutarate <=> 3-Methyl-2-oxobutanoic acid + L-Glutamate (R01214, EC 2.6.1.42). Catalysed by branched-chain amino acid aminotransferase: Astex_0710.
Step 6: New starting compound: 2-Oxobutanoate => (S)-2-Aceto-2-hydroxybutanoate. Pyruvate + 2-Oxobutanoate <=> (S)-2-Aceto-2-hydroxybutanoate + CO2 (R08648, EC 2.2.1.6). Catalysed by acetolactate synthase I/II/III large subunit: Astex_0713, Astex_2046.
Step 7: (S)-2-Aceto-2-hydroxybutanoate <=> (R)-3-Hydroxy-3-methyl-2-oxopentanoate (R05069, EC 1.1.1.86). Catalysed by ketol-acid reductoisomerase: Astex_0714, Astex_1731.
Step 8: (R)-3-Hydroxy-3-methyl-2-oxopentanoate => (R)-2,3-Dihydroxy-3-methylpentanoate. (R)-2,3-Dihydroxy-3-methylpentanoate + NADP+ <=> (R)-3-Hydroxy-3-methyl-2-oxopentanoate + NADPH + H+ (R05068, EC 1.1.1.86). Catalysed by ketol-acid reductoisomerase: Astex_0714, Astex_1731.
Step 9: (R)-2,3-Dihydroxy-3-methylpentanoate => (S)-3-Methyl-2-oxopentanoic acid. (R)-2,3-Dihydroxy-3-methylpentanoate <=> (S)-3-Methyl-2-oxopentanoic acid + H2O (R05070, EC 4.2.1.9). Catalysed by dihydroxy-acid dehydratase: Astex_0717.
Step 10: (S)-3-Methyl-2-oxopentanoic acid <=> L-Isoleucine. L-Isoleucine + 2-Oxoglutarate <=> (S)-3-Methyl-2-oxopentanoic acid + L-Glutamate (R02199, EC 2.6.1.42). Catalysed by branched-chain amino acid aminotransferase: Astex_0710.

[Isoleucine biosynthesis, pyruvate => 2-oxobutanoate (module M00535, partly present)]
Step 1: Pyruvate => (R)-2-Methylmalate. Reaction R07399. No gene is listed for this step.
Step 2: (R)-2-Methylmalate => 2-Methylmaleate. (R)-2-Methylmalate <=> 2-Methylmaleate + H2O (R03896, EC 4.2.1.35). Catalysed by 3-isopropylmalate/(R)-2-methylmalate dehydratase large subunit: Astex_0709; 3-isopropylmalate/(R)-2-methylmalate dehydratase small subunit: Astex_0708.
Step 3: 2-Methylmaleate => D-erythro-3-Methylmalate. 2-Methylmaleate + H2O <=> D-erythro-3-Methylmalate (R03898, EC 4.2.1.35). Catalysed by 3-isopropylmalate/(R)-2-methylmalate dehydratase large subunit: Astex_0709; 3-isopropylmalate/(R)-2-methylmalate dehydratase small subunit: Astex_0708.
Step 4: D-erythro-3-Methylmalate => 2-Oxobutanoate. 2-Oxobutanoate + CO2 + NADH + H+ <=> D-erythro-3-Methylmalate + NAD+ (R00994, EC 1.1.1.85). Catalysed by 3-isopropylmalate dehydrogenase: Astex_0707.

[Further reactions]
- L-Aspartate => 4-Phospho-L-aspartate. ATP + L-Aspartate <=> ADP + 4-Phospho-L-aspartate (R00480, EC 2.7.2.4). Catalysed by aspartate kinase: Astex_3246.
- 4-Phospho-L-aspartate => L-Aspartate 4-semialdehyde. L-Aspartate 4-semialdehyde + Orthophosphate + NADP+ <=> 4-Phospho-L-aspartate + NADPH + H+ (R02291, EC 1.2.1.11). Catalysed by aspartate-semialdehyde dehydrogenase: Astex_0380, Astex_3013.
- Links 2-Oxoglutarate + L-Phenylalanine and L-Glutamate + Phenylpyruvate. L-Phenylalanine + 2-Oxoglutarate <=> Phenylpyruvate + L-Glutamate (R00694, EC 2.6.1.1). Catalysed by aspartate aminotransferase: Astex_0865.
- Links 2-Oxoglutarate + L-Tyrosine and L-Glutamate + 3-(4-Hydroxyphenyl)pyruvate. L-Tyrosine + 2-Oxoglutarate <=> 3-(4-Hydroxyphenyl)pyruvate + L-Glutamate (R00734, EC 2.6.1.1). Catalysed by aspartate aminotransferase: Astex_0865.
- 2-Oxoglutarate => Succinyl-CoA. 2-Oxoglutarate + CoA + NAD+ <=> Succinyl-CoA + CO2 + NADH + H+ (R08549, EC 1.2.1.105). Catalysed by 2-oxoglutarate dehydrogenase E1 component: Astex_0237; dihydrolipoyl dehydrogenase: Astex_0242, Astex_2918; 2-oxoglutarate dehydrogenase E2 component (dihydrolipoamide succinyltransferase): Astex_0238.
- 2-Oxoadipate => Glutaryl-CoA. 2-Oxoadipate + CoA + NAD+ <=> Glutaryl-CoA + CO2 + NADH + H+ (R01933, EC 1.2.1.-). Catalysed by dihydrolipoyl dehydrogenase: Astex_0242, Astex_2918; 2-oxoglutarate dehydrogenase E2 component (dihydrolipoamide succinyltransferase): Astex_0238.
- Pyruvate => Acetyl-CoA. Pyruvate + CoA + NAD+ <=> Acetyl-CoA + CO2 + NADH + H+ (R00209, EC 1.2.1.104). Catalysed by pyruvate dehydrogenase E1 component subunit alpha: Astex_2921; pyruvate dehydrogenase E1 component subunit beta: Astex_2920; dihydrolipoyl dehydrogenase: Astex_0242, Astex_2918; pyruvate dehydrogenase E2 component (dihydrolipoyllysine-residue acetyltransferase): Astex_2919.
- 3-Methyl-2-oxobutanoic acid => 2-Methylpropanoyl-CoA. 3-Methyl-2-oxobutanoic acid + CoA + NAD+ <=> 2-Methylpropanoyl-CoA + CO2 + NADH + H+ (R01210, EC 1.2.1.25). Catalysed by dihydrolipoyl dehydrogenase: Astex_0242, Astex_2918.
- 2-Oxobutanoate <=> (S)-2-Aminobutanoate. (S)-2-Aminobutanoate + 2-Oxoglutarate <=> 2-Oxobutanoate + L-Glutamate (R10991, EC 2.6.1.42). Catalysed by branched-chain amino acid aminotransferase: Astex_0710.
- (S)-3-Methyl-2-oxopentanoic acid => (S)-2-Methylbutanoyl-CoA. (S)-3-Methyl-2-oxopentanoic acid + CoA + NAD+ <=> (S)-2-Methylbutanoyl-CoA + CO2 + NADH + H+ (R03171, EC 1.2.1.25). Catalysed by dihydrolipoyl dehydrogenase: Astex_0242, Astex_2918.
- Oxaloacetate <=> L-Aspartate. L-Aspartate + 2-Oxoglutarate <=> Oxaloacetate + L-Glutamate (R00355, EC 2.6.1.1). Catalysed by aspartate aminotransferase: Astex_0865.
- alpha-Isopropylmalate => (2R,3S)-3-Isopropylmalate. (2R,3S)-3-Isopropylmalate <=> alpha-Isopropylmalate (R10170, EC 4.2.1.33). Catalysed by 3-isopropylmalate/(R)-2-methylmalate dehydratase large subunit: Astex_0709; 3-isopropylmalate/(R)-2-methylmalate dehydratase small subunit: Astex_0708.
- (2R,3S)-3-Isopropylmalate => 4-Methyl-2-oxopentanoate. (2R,3S)-3-Isopropylmalate + NAD+ <=> 4-Methyl-2-oxopentanoate + CO2 + NADH + H+ (R10052, EC 1.1.1.85). Catalysed by 3-isopropylmalate dehydrogenase: Astex_0707.
- 4-Methyl-2-oxopentanoate <=> L-Leucine. L-Leucine + 2-Oxoglutarate <=> 4-Methyl-2-oxopentanoate + L-Glutamate (R01090, EC 2.6.1.42). Catalysed by branched-chain amino acid aminotransferase: Astex_0710.
- 4-Methyl-2-oxopentanoate => 3-Methylbutanoyl-CoA. 4-Methyl-2-oxopentanoate + CoA + NAD+ <=> 3-Methylbutanoyl-CoA + CO2 + NADH + H+ (R01651, EC 1.2.1.25). Catalysed by dihydrolipoyl dehydrogenase: Astex_0242, Astex_2918.
- 2-(2'-Methylthio)ethylmalic acid <=> 3-(2'-Methylthio)ethylmalic acid (R08620, EC 4.2.1.170). Catalysed by 3-isopropylmalate/(R)-2-methylmalate dehydratase large subunit: Astex_0709.
- Links 2-Oxo-5-methylthiopentanoic acid and Homomethionine. 2-Oxo-5-methylthiopentanoic acid + L-Amino acid <=> Homomethionine + 2-Oxo acid (R08622, EC 2.6.1.-). Catalysed by branched-chain amino acid aminotransferase: Astex_0710.
- 2-(3'-Methylthio)propylmalic acid <=> 3-(3'-Methylthio)propylmalic acid (R08624, EC 4.2.1.170). Catalysed by 3-isopropylmalate/(R)-2-methylmalate dehydratase large subunit: Astex_0709.
- Links 2-Oxo-6-methylthiohexanoic acid and Dihomomethionine. 2-Oxo-6-methylthiohexanoic acid + L-Amino acid <=> Dihomomethionine + 2-Oxo acid (R08626, EC 2.6.1.-). Catalysed by branched-chain amino acid aminotransferase: Astex_0710.
- 2-(4'-Methylthio)butylmalic acid <=> 3-(4'-Methylthio)butylmalic acid (R08628, EC 4.2.1.170). Catalysed by 3-isopropylmalate/(R)-2-methylmalate dehydratase large subunit: Astex_0709.
- 2-(5'-Methylthio)pentylmalic acid <=> 3-(5'-Methylthio)pentylmalic acid (R08634, EC 4.2.1.170). Catalysed by 3-isopropylmalate/(R)-2-methylmalate dehydratase large subunit: Astex_0709.
- 2-(6'-Methylthio)hexylmalic acid <=> 3-(6'-Methylthio)hexylmalic acid (R08641, EC 4.2.1.170). Catalysed by 3-isopropylmalate/(R)-2-methylmalate dehydratase large subunit: Astex_0709.
- 2-(7'-Methylthio)heptylmalic acid <=> 3-(7'-Methylthio)heptylmalic acid (R08645, EC 4.2.1.170). Catalysed by 3-isopropylmalate/(R)-2-methylmalate dehydratase large subunit: Astex_0709.

[Modules complete in this genome]
- Ornithine biosynthesis, glutamate => ornithine (M00028)
- Citrate cycle, first carbon oxidation, oxaloacetate => 2-oxoglutarate (M00010)
- Citrate cycle, second carbon oxidation, 2-oxoglutarate => oxaloacetate (M00011)
- Leucine biosynthesis, 2-oxoisovalerate => 2-oxoisocaproate (M00432)
- Pyruvate oxidation, pyruvate => acetyl-CoA (M00307)
